A KEGG organism pathway
Organism: Burkholderiales bacterium GJ-E10 (Prokaryotes > Bacteria > Betaproteobacteria > unclassified Burkholderiales)
Genes are placed on KEGG's reference pathway by orthology. The organism may not use every step.
Only part of this genome's gene assignments is listed here.

Reaction sequence 1
1. CO2 + D-Ribulose 1,5-bisphosphate => 3-Phospho-D-glycerate. D-Ribulose 1,5-bisphosphate + CO2 + H2O <=> 2 3-Phospho-D-glycerate (R00024, EC 4.1.1.39). Catalysed by ribulose-bisphosphate carboxylase large chain: E1O_14120, E1O_25800, E1O_25920; ribulose-bisphosphate carboxylase small chain: E1O_14110, E1O_25790.
2. 3-Phospho-D-glycerate => 3-Phospho-D-glyceroyl phosphate. ATP + 3-Phospho-D-glycerate <=> ADP + 3-Phospho-D-glyceroyl phosphate (R01512, EC 2.7.2.3). Catalysed by phosphoglycerate kinase: E1O_00210.
3. 3-Phospho-D-glyceroyl phosphate => D-Glyceraldehyde 3-phosphate. D-Glyceraldehyde 3-phosphate + Orthophosphate + NAD+ <=> 3-Phospho-D-glyceroyl phosphate + NADH + H+ (R01061, EC 1.2.1.12). Catalysed by glyceraldehyde 3-phosphate dehydrogenase (phosphorylating): E1O_00200.
4. D-Glyceraldehyde 3-phosphate <=> Glycerone phosphate (R01015, EC 5.3.1.1). Catalysed by triosephosphate isomerase (TIM): E1O_07210.
5. D-Glyceraldehyde 3-phosphate + Glycerone phosphate => D-Fructose 1,6-bisphosphate. D-Fructose 1,6-bisphosphate <=> Glycerone phosphate + D-Glyceraldehyde 3-phosphate (R01068, EC 4.1.2.13). Catalysed by fructose-bisphosphate aldolase, class I: E1O_24920; fructose-bisphosphate aldolase, class II: E1O_00220.
6. D-Fructose 1,6-bisphosphate => D-Fructose 6-phosphate. D-Fructose 1,6-bisphosphate + H2O <=> D-Fructose 6-phosphate + Orthophosphate (R00762, EC 3.1.3.11). Catalysed by fructose-1,6-bisphosphatase I / sedoheptulose-1,7-bisphosphatase: E1O_14830.
7. D-Fructose 6-phosphate + D-Glyceraldehyde 3-phosphate <=> D-Erythrose 4-phosphate + D-Xylulose 5-phosphate (R01067, EC 2.2.1.1). Catalysed by transketolase: E1O_14810.
8. D-Erythrose 4-phosphate + Glycerone phosphate => Sedoheptulose 1,7-bisphosphate. Sedoheptulose 1,7-bisphosphate <=> Glycerone phosphate + D-Erythrose 4-phosphate (R01829, EC 4.1.2.13). Catalysed by fructose-bisphosphate aldolase, class I: E1O_24920; fructose-bisphosphate aldolase, class II: E1O_00220.
9. From the product of step 7: D-Erythrose 4-phosphate + D-Fructose 6-phosphate => Sedoheptulose 7-phosphate + D-Glyceraldehyde 3-phosphate. Sedoheptulose 7-phosphate + D-Glyceraldehyde 3-phosphate <=> D-Erythrose 4-phosphate + D-Fructose 6-phosphate (R08575, EC 2.2.1.2). Catalysed by transaldolase: E1O_05690, E1O_18800.
10. From the product of step 8: Sedoheptulose 1,7-bisphosphate => Sedoheptulose 7-phosphate. Sedoheptulose 1,7-bisphosphate + H2O <=> Sedoheptulose 7-phosphate + Orthophosphate (R01845, EC 3.1.3.11, 3.1.3.37). Catalysed by fructose-1,6-bisphosphatase I / sedoheptulose-1,7-bisphosphatase: E1O_14830.
11. Sedoheptulose 7-phosphate + D-Glyceraldehyde 3-phosphate <=> D-Ribose 5-phosphate + D-Xylulose 5-phosphate (R01641, EC 2.2.1.1). Catalysed by transketolase: E1O_14810.
12. D-Ribose 5-phosphate <=> D-Ribulose 5-phosphate (R01056, EC 5.3.1.6). Catalysed by ribose 5-phosphate isomerase A: E1O_16240.
13. From the product of step 11: D-Xylulose 5-phosphate => D-Ribulose 5-phosphate. D-Ribulose 5-phosphate <=> D-Xylulose 5-phosphate (R01529, EC 5.1.3.1). Catalysed by ribulose-phosphate 3-epimerase: E1O_03210.
14. D-Ribulose 5-phosphate => D-Ribulose 1,5-bisphosphate. ATP + D-Ribulose 5-phosphate <=> ADP + D-Ribulose 1,5-bisphosphate (R01523, EC 2.7.1.19). Catalysed by phosphoribulokinase: E1O_14820.

Reaction sequence 2
1. Phosphoenolpyruvate + CO2 => Oxaloacetate. Orthophosphate + Oxaloacetate <=> H2O + Phosphoenolpyruvate + CO2 (R00345, EC 4.1.1.31). Catalysed by phosphoenolpyruvate carboxylase: E1O_26200.
2. Oxaloacetate => (S)-Malate. (S)-Malate + NAD+ <=> Oxaloacetate + NADH + H+ (R00342, EC 1.1.1.37). Catalysed by malate dehydrogenase: E1O_15770.

Further reactions
* (S)-Malate <=> Pyruvate + CO2. (S)-Malate + NADP+ <=> Pyruvate + CO2 + NADPH + H+ (R00216, EC 1.1.1.40). Catalysed by malate dehydrogenase (oxaloacetate-decarboxylating)(NADP+): E1O_00170.

This pathway is Carbon fixation in photosynthetic organisms - Burkholderiales bacterium GJ-E10.
KEGG pathway bbag00710
Class: Metabolism > Energy metabolism

Modules complete in this genome
* CAM (Crassulacean acid metabolism), dark (M00168)
* Reductive pentose phosphate cycle (Calvin cycle) (M00165)
